alpha-Linolenic acid metabolism in Limosilactobacillus reuteri
Subsystem of Lactobacillus reuteri strain KLR2008 (Tjmoutinho/Lactobacillus), a genome-scale metabolic model of Limosilactobacillus reuteri. It holds 3 reactions and 1 gene.
The model file names no subsystems; reactions are grouped by the subsystem or pathway that their identifiers have in BiGG, VMH, KEGG or MetaCyc, so a group may be only a fragment of its pathway.

- NAD + 3-Hydroxy-OPC8-CoA <-> NADH + H+ + 3-Oxo-OPC8-CoA in the cytosol. rxn07680 (EC 1.1.1.211, 1.1.1.35), encoded by 1598_._305_._peg_._1284.
- NAD + 3-Hydroxy-OPC4-CoA <-> NADH + H+ + 3-Oxo-OPC4-CoA in the cytosol. rxn07688 (EC 1.1.1.211, 1.1.1.35), encoded by 1598_._305_._peg_._1284.
- NAD + 3-Hydroxy-OPC6-CoA <-> NADH + H+ + 3-Oxo-OPC6-CoA in the cytosol. rxn07684 (EC 1.1.1.211, 1.1.1.35), encoded by 1598_._305_._peg_._1284.